glucosylglycerol biosynthesis in Roseburia inulinivorans DSM 16841
Subsystem of Generated by homology with MetaCyc database (JunGeng/Microbiota-D3), a genome-scale metabolic model of Roseburia inulinivorans DSM 16841. It holds 3 reactions and 5 genes.

1. glycerol-3-phosphate dehydrogenase, EC 1.1.1.94
   glycerone phosphate + NADH-P-OR-NOP + H+ -> sn-glycerol 3-phosphate + NAD(P)+  (system)
   Genes: LK408_RS14695 [WP_007882038.1]

2. ADP-glucose pyrophosphorylase;glucose 1-phosphate adenylyltransferase;glucose-1-phosphate adenylyltransferase, EC 2.7.7.27
   ATP + alpha-D-glucopyranose 1-phosphate + H+ -> ADP-alpha-D-glucose + diphosphate  (system)
   Genes: WP_007884661.1 or glgD [WP_007884662.1]

3. phosphoglucomutase;alpha-phosphoglucomutase, EC 5.4.2.2
   alpha-D-glucopyranose 1-phosphate <-> D-glucose-6-phosphate  (system)
   Genes: LK408_RS09940 [WP_007884728.1] or WP_044927942.1